Pantothenate and CoA biosynthesis in Vibrio tubiashii ATCC 19109
Subsystem of KBase model GCF_000772105.1, a genome-scale metabolic model of Vibrio tubiashii ATCC 19109. It holds 12 reactions and 11 genes.
The model file names no subsystems; reactions are grouped by the subsystem or pathway that their identifiers have in BiGG, VMH, KEGG or MetaCyc, so a group may be only a fragment of its pathway.

1. ATP:pantothenate 4'-phosphotransferase, EC 2.7.1.33
   ATP + PAN ⇌ ADP + H+ + 4-phosphopantothenate  (cytosol)
   Genes: coaA
   KEGG R03018

2. (R)-4'-Phosphopantothenate:L-cysteine ligase, EC 6.3.2.5
   CTP + L-Cysteine + 4-phosphopantothenate → PPi + CMP + 2 H+ + (R)-4'-Phosphopantothenoyl-L-cysteine  (cytosol)
   Genes: coaBC
   KEGG R04231

3. N-[(R)-4'-Phosphopantothenoyl]-L-cysteine carboxy-lyase, EC 4.1.1.36
   H+ + (R)-4'-Phosphopantothenoyl-L-cysteine → CO2 + Phosphopantetheine  (cytosol)
   Genes: coaBC
   KEGG R03269

4. ATP:pantetheine-4'-phosphate adenylyltransferase, EC 2.7.7.3
   ATP + Phosphopantetheine ⇌ PPi + Dephospho-CoA  (cytosol)
   Genes: coaD
   KEGG R03035

5. ATP:dephospho-CoA 3'-phosphotransferase, EC 2.7.1.24
   ATP + Dephospho-CoA → ADP + CoA + H+  (cytosol)
   Genes: coaE
   KEGG R00130

6. (R)-4'-Phosphopantothenate:L-cysteine ligase, EC 6.3.2.5, 6.3.2.51
   ATP + L-Cysteine + 4-phosphopantothenate → PPi + AMP + 2 H+ + (R)-4'-Phosphopantothenoyl-L-cysteine  (cytosol)
   Genes: coaBC
   KEGG R04230

7. (R)-Pantoate:NADP+ 2-oxidoreductase, EC 1.1.1.169
   NADP + Pantoate ⇌ NADPH + H+ + 2-Dehydropantoate  (cytosol)
   Genes: ilvC or panE
   KEGG R02472

8. 5,10-Methylenetetrahydrofolate:3-methyl-2-oxobutanoate hydroxymethyltransferase, EC 2.1.2.11
   H2O + 3-Methyl-2-oxobutanoate + 5-10-Methylenetetrahydrofolate ⇌ Tetrahydrofolate + 2-Dehydropantoate  (cytosol)
   Genes: panB
   KEGG R01226

9. 2,3-Dihydroxy-3-methylbutanoate:NADP+ oxidoreductase (isomerizing), EC 1.1.1.86
   NADPH + H+ + ALCTT ⇌ NADP + 2,3-Dihydroxy-isovalerate  (cytosol)
   Genes: ilvC
   KEGG R03051

10. 2,3-Dihydroxy-3-methylbutanoate hydro-lyase, EC 4.2.1.9
   2,3-Dihydroxy-isovalerate → H2O + 3-Methyl-2-oxobutanoate  (cytosol)
   Genes: ilvD
   KEGG R01209

11. [Acyl-carrier-protein] 4'-pantetheine-phosphohydrolase, EC 3.1.4.14
   H2O + ACP → 2 H+ + Phosphopantetheine + apo-ACP  (cytosol)
   Genes: IX91_RS18820
   KEGG R01623

12. CoA:apo-[acyl-carrier-protein] pantetheinephosphotransferase, EC 2.7.8.-, 2.7.8.7
   CoA + apo-ACP ⇌ Adenosine 3-5-bisphosphate + ACP  (cytosol)
   Genes: acpS or IX91_RS15760
   KEGG R01625